One subsystem of HOT1A3_carveme_annotations_gapfill_model_SEED_model (wosnat/HOT1A3-model), a genome-scale metabolic model of an organism or community that the file does not name: 6 reactions and 6 genes.
The model file names no subsystems; reactions are grouped by the subsystem or pathway that their identifiers have in BiGG, VMH, KEGG or MetaCyc, so a group may be only a fragment of its pathway.

1. UTP:alpha-D-glucose-1-phosphate uridylyltransferase, EC 2.7.7.9
   UTP + Glucose-1-phosphate => PPi + UDP-glucose  (cytosol_0)
   Genes: ACZ81_RS04730

2. D Galacturonate aldose ketose isomerase, EC 5.3.1.12
   D-Galacturonate <=> D-Tagaturonate  (cytosol_0)
   Genes: ACZ81_RS11880

3. D altronate hydro lyase 2 dehydro 3 deoxy D gluconate forming, EC 4.2.1.7
   D-Altronate => H2O + 2-keto-3-deoxygluconate  (cytosol_0)
   Genes: ACZ81_RS11875

4. D-Mannonate:NAD+ 5-oxidoreductase, EC 1.1.1.57
   NAD + D-Mannonate <=> NADH + H+ + D-Fructuronate  (cytosol_0)
   Genes: ACZ81_RS11885 or ACZ81_RS08695

5. D glucuronate aldose ketose isomerase, EC 5.3.1.12
   Glucuronate <=> D-Fructuronate  (cytosol_0)
   Genes: ACZ81_RS11880

6. L-Arabitol:NADP+ 1-oxidoreductase, EC 1.1.1.21
   NADP + L-Lyxitol <=> NADPH + H+ + L-Arabinose  (cytosol_0)
   Genes: ACZ81_RS18510

Subsystem: Pentose and glucuronate interconversions